Bacillus_subtilis_subsp._subtilis_str._168_SEED_model (yw595/SEED): Metabolism of xenobiotics by cytochrome P450
Organism: Bacillus subtilis subsp. subtilis str. 168
4 reactions and 1 gene.
The model file names no subsystems; reactions are grouped by the subsystem or pathway that their identifiers have in BiGG, VMH, KEGG or MetaCyc, so a group may be only a fragment of its pathway.

- H2O + (1S,2R)-Naphthalene epoxide <=> 1,2-Dihydronaphthalene-1,2-diol in the cytosol. (1S,2R)-naphthalene 1,2-oxide hydrolase (EC 3.3.2.9), encoded by peg.858.
- H2O + (1R,2S)-Naphthalene epoxide <=> 1,2-Dihydronaphthalene-1,2-diol in the cytosol. (1R,2S)-naphthalene 1,2-oxide hydrolase (EC 3.3.2.9), encoded by peg.858.
- H2O + 1-Nitronaphthalene-5,6-oxide <=> 1,2-Dihydro-5-nitro-1,2-naphthalenediol in the cytosol. 1-nitronaphthalene-5,6-oxide hydrolase (EC 3.3.2.9), encoded by peg.858.
- H2O + Benzo[a]pyrene-7,8-oxide <=> Benzo[a]pyrene-7,8-diol in the cytosol. benzo[a]pyrene-7,8-oxide hydrolase (EC 3.3.2.9), encoded by peg.858.